Transport [c, v] in Saccharomyces cerevisiae S288C
Subsystem of The Consensus Genome-Scale Metabolic Model of Yeast (hongzhonglu/AlphaGEM), a genome-scale metabolic model of Saccharomyces cerevisiae S288C. It holds 57 reactions and 23 genes.

- ATP [cytoplasm] + glutathione [cytoplasm] + H2O [cytoplasm] -> ADP [cytoplasm] + glutathione [vacuole] + H+ [cytoplasm] + phosphate [cytoplasm]. reduced glutathione via ABC system, encoded by YCF1 [YDR135C]. PMID 9729482.
- glutathione [cytoplasm] <-> glutathione [vacuole]. glutathione transport, encoded by YCF1 [YDR135C] or BPT1 [YLL015W]. PMID 10790694.
- ATP [cytoplasm] + H2O [cytoplasm] + taurocholic acid [cytoplasm] -> ADP [cytoplasm] + H+ [cytoplasm] + phosphate [cytoplasm] + taurocholic acid [vacuole]. taurcholate via ABC system, encoded by YBT1 [YLL048C]. PMID 9182565.
- glycogen [cytoplasm] -> glycogen [vacuole]. glycogen vacuolar 'transport' via autophagy, no gene assigned. PMID 11486014.
- H+ [vacuole] + L-aspartate [vacuole] -> H+ [cytoplasm] + L-aspartate [cytoplasm]. L-aspartate transport, encoded by AVT6 [YER119C]. PMID 11274162.
- H+ [vacuole] + L-cystine [vacuole] -> H+ [cytoplasm] + L-cystine [cytoplasm]. L-cystine transport, encoded by ERS1 [YCR075C]. PMID 11689434.
- H+ [vacuole] + L-glutamate [vacuole] -> H+ [cytoplasm] + L-glutamate [cytoplasm]. L-glutamate transport, encoded by AVT6 [YER119C]. PMID 11274162.
- H+ [vacuole] + putrescine [cytoplasm] <-> H+ [cytoplasm] + putrescine [vacuole]. putrescine transport, encoded by TPO1 [YLL028W] or TPO4 [YOR273C]. PMID 11171066.
- H+ [vacuole] + spermidine [cytoplasm] <-> H+ [cytoplasm] + spermidine [vacuole]. spermidine transport, encoded by TPO1 [YLL028W] or TPO4 [YOR273C]. PMID 11171066.
- H+ [vacuole] + spermine [cytoplasm] <-> H+ [cytoplasm] + spermine [vacuole]. spermine transport, encoded by TPO2 [YGR138C] or TPO1 [YLL028W] or TPO4 [YOR273C] or TPO3 [YPR156C]. PMID 11171066.
- D-glucose [cytoplasm] <-> D-glucose [vacuole]. glucose transport, vacuolar, encoded by VVS1 [YBR241C].
- H+ [cytoplasm] <-> H+ [vacuole]. H+ diffusion, no gene assigned.
- phosphate [cytoplasm] <-> phosphate [vacuole]. phosphate transport, encoded by PHO91 [YNR013C].
- trehalose [cytoplasm] <-> trehalose [vacuole]. trehalose vacuolar transport, no gene assigned.
- H2O [cytoplasm] <-> H2O [vacuole]. water diffusion, no gene assigned.
- sodium [vacuole] + potassium [vacuole] + chloride [vacuole] <-> potassium [cytoplasm] + sodium [cytoplasm] + chloride [cytoplasm]. Vacuolar cation-chloride cotransporter 1 (Vacuolar homolog of CCC family protein 1) (EC 3.6.3.7), encoded by VHC1 [YBR235W]. added after new annotation (PR #142)
- D-fructose [cytoplasm] <-> D-fructose [vacuole]. Probable metabolite transport protein YBR241C, encoded by VVS1 [YBR241C]. added after new annotation (PR #142)
- D-galactose [cytoplasm] <-> D-galactose [vacuole]. Probable metabolite transport protein YBR241C, encoded by VVS1 [YBR241C]. added after new annotation (PR #142)
- H2O [vacuole] + Ca(2+) [cytoplasm] + ATP [vacuole] -> H+ [vacuole] + phosphate [vacuole] + Ca(2+) [vacuole] + ADP [vacuole]. Calcium-transporting ATPase 2 (EC 3.6.3.8) (Vacuolar Ca(2+)-ATPase), encoded by PMC1 [YGL006W]. added after new annotation (PR #142)
- H+ [cytoplasm] + Ala-Glu [cytoplasm] <-> H+ [vacuole] + Ala-Glu [vacuole]. L-alanyl-L-glutamate transport in via proton symport, no gene assigned. added after the Biolog update (PR #149); rhea:35131;Ala-Glu_N Source
- H+ [cytoplasm] + Ala-Thr [cytoplasm] <-> H+ [vacuole] + Ala-Thr [vacuole]. Ala-Thr transport via proton symport, no gene assigned. added after the Biolog update (PR #149); Ala-Thr_N Source
- H+ [cytoplasm] + Gly-Met [cytoplasm] <-> H+ [vacuole] + Gly-Met [vacuole]. Gly-Met transport via proton symport, no gene assigned. added after the Biolog update (PR #149); seed:rxn12552;Gly-Met_N Source
- H+ [cytoplasm] + Gly-Gln [cytoplasm] <-> H+ [vacuole] + Gly-Gln [vacuole]. Gly-Gln transport via proton symport, no gene assigned. added after the Biolog update (PR #149); seed:rxn12555;Gly-Gln_N Source
- H+ [cytoplasm] + Ala-Gln [cytoplasm] <-> H+ [vacuole] + Ala-Gln [vacuole]. Ala-Gln transport via proton symport, no gene assigned. added after the Biolog update (PR #149); seed:rxn12568;Ala-Gln_N Source
- H+ [cytoplasm] + Ala-His [cytoplasm] <-> H+ [vacuole] + Ala-His [vacuole]. Ala-His transport via proton symport, no gene assigned. added after the Biolog update (PR #149); seed:rxn12594;Ala-His_N Source
- H+ [cytoplasm] + Ala-Asp [cytoplasm] <-> H+ [vacuole] + Ala-Asp [vacuole]. ala-L-asp-L transport via proton symport, no gene assigned. added after the Biolog update (PR #149); seed:rxn12628;Ala-Asp_N Source
- H+ [cytoplasm] + Gly-Glu [cytoplasm] <-> H+ [vacuole] + Gly-Glu [vacuole]. Gly-Glu transport via proton symport (cytosol to vacuole), no gene assigned. added after the Biolog update (PR #149); Gly-Glu_N Source
- L-methionine [cytoplasm] <-> L-methionine [vacuole]. L-methionine transport, vacuoluar, no gene assigned. added after the Biolog update (PR #149); L-methionine_N Source
- L-threonine [cytoplasm] <-> L-threonine [vacuole]. L-threonine transport, vacuoluar, no gene assigned. added after the Biolog update (PR #149); L-threonine_N Source
- H+ [cytoplasm] + Met-Ala [cytoplasm] <-> H+ [vacuole] + Met-Ala [vacuole]. Met-Ala transport via proton symport (cytosol to vacuole), no gene assigned. added after the Biolog update (PR #149); Met-Ala_N Source
- H+ [cytoplasm] + Ala-Leu [cytoplasm] <-> H+ [vacuole] + Ala-Leu [vacuole]. Ala-Leu transport via proton symport (cytosol to vacuole), no gene assigned. added after the Biolog update (PR #149); Ala-Leu_N Source
- H+ [cytoplasm] + Ala-Gly [cytoplasm] <-> H+ [vacuole] + Ala-Gly [vacuole]. L-alanylglycine transport via proton antiport, no gene assigned. added after the Biolog update (PR #149); seed:rxn12625;Ala-Gly_N Source
- H+ [cytoplasm] + Gly-Asn [cytoplasm] <-> H+ [vacuole] + Gly-Asn [vacuole]. Gly-Asn transport via proton symport, no gene assigned. added after the Biolog update (PR #149); Gly-Asn_N Source
- H+ [cytoplasm] + L-alanine [cytoplasm] <-> H+ [vacuole] + L-alanine [vacuole]. L-alanine transport in via proton symport, no gene assigned. added after the Biolog update (PR #149); rhea:29443;L-alanine_N Source
- H+ [cytoplasm] + L-glycine [cytoplasm] <-> H+ [vacuole] + L-glycine [vacuole]. Glycine transport (vacuole), no gene assigned. added after the Biolog update (PR #149); rhea:28899;L-glycine_N Source
- ATP [cytoplasm] + ADP [vacuole] <-> ADP [cytoplasm] + ATP [vacuole]. ATP transport (EC 2.7.4.6), no gene assigned. added after Gapfilling (PR #185); rhea:34999; unknown transporter
- D-mannose 6-phosphate [cytoplasm] <-> D-mannose 6-phosphate [vacuole]. D-mannose 6-phosphate transport, no gene assigned. added after Gapfilling (PR #185); seed:rxn08880; unknown transporter
- H+ [vacuole] + polyphosphate [vacuole] <-> H+ [cytoplasm] + polyphosphate [cytoplasm]. polyphosphate transport, v-c, no gene assigned. Volatile esters and polyphosphate curation (PR #337)
- H+ [vacuole] + L-arginine [cytoplasm] -> H+ [cytoplasm] + L-arginine [vacuole]. L-arganine transport, encoded by YPQ1 [YOL092W] or VBA2 [YBR293W]. PMID 15572352.
- L-arginine [vacuole] <-> L-arginine [cytoplasm]. Probable vacuolar amino acid transporter YPQ3 (PQ-loop repeat-containing protein 3) (Protein RTC2) (Restriction of telomere capping protein 2), encoded by RTC2 [YBR147W] or YPQ2 [YDR352W]. added after new annotation (PR #142)
- H+ [vacuole] + L-asparagine [cytoplasm] -> H+ [cytoplasm] + L-asparagine [vacuole]. L-asparagine transport, encoded by AVT1 [YJR001W]. PMID 11274162.
- H+ [vacuole] + L-asparagine [vacuole] -> H+ [cytoplasm] + L-asparagine [cytoplasm]. L-aspartate transport, encoded by AVT3 [YKL146W] or AVT4 [YNL101W]. PMID 11274162.
- H+ [vacuole] + L-glutamine [cytoplasm] -> H+ [cytoplasm] + L-glutamine [vacuole]. L-glutamine transport, encoded by AVT1 [YJR001W]. PMID 11274162.
- H+ [vacuole] + L-glutamine [vacuole] -> H+ [cytoplasm] + L-glutamine [cytoplasm]. L-glutamine transport, encoded by AVT3 [YKL146W] or AVT4 [YNL101W]. PMID 11274162.
- H+ [vacuole] + L-histidine [cytoplasm] -> H+ [cytoplasm] + L-histidine [vacuole]. L-histidine transport, vacuolar, encoded by YPQ1 [YOL092W] or VBA2 [YBR293W] or VBA3 [YCL069W] or VBA1 [YMR088C]. PMID 15572352.
- L-histidine [vacuole] <-> L-histidine [cytoplasm]. Probable vacuolar amino acid transporter YPQ3 (PQ-loop repeat-containing protein 3) (Protein RTC2) (Restriction of telomere capping protein 2), encoded by RTC2 [YBR147W] or YPQ2 [YDR352W]. added after new annotation (PR #142)
- L-isoleucine [vacuole] <-> L-isoleucine [cytoplasm]. L-isoleucine transport, encoded by ATG22 [YCL038C]. PMID 17021250.
- H+ [vacuole] + L-isoleucine [cytoplasm] -> H+ [cytoplasm] + L-isoleucine [vacuole]. L-isoleucine transport, encoded by AVT1 [YJR001W]. PMID 11274162.
- H+ [vacuole] + L-isoleucine [vacuole] -> H+ [cytoplasm] + L-isoleucine [cytoplasm]. L-isoleucine transport, encoded by AVT3 [YKL146W] or AVT4 [YNL101W]. PMID 11274162.
- L-leucine [vacuole] <-> L-leucine [cytoplasm]. L-leucine transport, vacuoluar, encoded by ATG22 [YCL038C]. PMID 17021250.
- H+ [vacuole] + L-leucine [cytoplasm] -> H+ [cytoplasm] + L-leucine [vacuole]. L-leucine transport, vacuoluar, encoded by AVT1 [YJR001W]. PMID 11274162.
- H+ [vacuole] + L-leucine [vacuole] -> H+ [cytoplasm] + L-leucine [cytoplasm]. L-leucine transport, vacuoluar, encoded by AVT3 [YKL146W] or AVT4 [YNL101W]. PMID 11274162.
- H+ [vacuole] + L-lysine [cytoplasm] -> H+ [cytoplasm] + L-lysine [vacuole]. L-lysine transport, encoded by YPQ1 [YOL092W] or VBA2 [YBR293W] or VBA3 [YCL069W] or VBA1 [YMR088C]. PMID 15572352.
- L-lysine [vacuole] <-> L-lysine [cytoplasm]. Probable vacuolar amino acid transporter YPQ3 (PQ-loop repeat-containing protein 3) (Protein RTC2) (Restriction of telomere capping protein 2), encoded by RTC2 [YBR147W] or YPQ2 [YDR352W]. added after new annotation (PR #142)
- L-tyrosine [vacuole] <-> L-tyrosine [cytoplasm]. L-tyrosine transport, encoded by ATG22 [YCL038C]. PMID 17021250.
- H+ [vacuole] + L-tyrosine [cytoplasm] -> H+ [cytoplasm] + L-tyrosine [vacuole]. L-tyrosine transport, encoded by VBA2 [YBR293W] or AVT1 [YJR001W]. PMID 15572352.
- H+ [vacuole] + L-tyrosine [vacuole] -> H+ [cytoplasm] + L-tyrosine [cytoplasm]. L-tyrosine transport, encoded by AVT3 [YKL146W] or AVT4 [YNL101W]. PMID 11274162.